Gut microbiome atlas model msp_0757: Peptidoglycan biosynthesis
Organism: [Clostridium] sp. 28 12 & CAG:356 (metagenomic species pangenome msp_0757)
12 reactions.
The model file names no subsystems; reactions are grouped by the subsystem or pathway that their identifiers have in BiGG, VMH, KEGG or MetaCyc, so a group may be only a fragment of its pathway.

1. UDP-N-acetylmuramoyl-L-alanyl-D-glutamyl-L-lysine:alanyl-D-alanine (rxn03140), EC 6.3.2.10
   ATP + Ala-Ala + UDP-N-acetylmuramoyl-L-alanyl-D-glutamyl-L-lysine => ADP + Phosphate + H+ + UDP-N-acetylmuramoyl-L-alanyl-D-glutamyl-L-lysyl-D-alanyl-D-alanine  (cytosol)

2. UDP-N-acetylmuramoyl-L-alanyl-D-glutamyl-L-lysine:alanyl-D-alanine (rxn03141), EC 6.3.2.10
   ATP + Ala-Ala + UDP-N-acetylmuramoyl-L-alanyl-gamma-D-glutamyl-L-lysine => ADP + Phosphate + H+ + UDPMurAc(oyl-L-Ala-D-gamma-Glu-L-Lys-D-Ala-D-Ala)  (cytosol)

3. UDPMurAc(oyl-L-Ala-D-gamma-Glu-L-Lys-D-Ala-D-Ala):undecaprenyl- (rxn03903), EC 2.7.8.13
   Undecaprenylphosphate + UDPMurAc(oyl-L-Ala-D-gamma-Glu-L-Lys-D-Ala-D-Ala) <=> UMP + MurAc(oyl-L-Ala-D-gamma-Glu-L-Lys-D-Ala-D-Ala)-diphospho- undecaprenol  (cytosol)

4. UDPMurAc(oyl-L-Ala-D-gamma-Glu-L-Lys-D-Ala-D-Ala):undecaprenyl- (rxn03904), EC 2.7.8.13
   Undecaprenylphosphate + UDP-N-acetylmuramoyl-L-alanyl-D-glutamyl-6-carboxy-L-lysyl-D-alanyl- D-alanine <=> UMP + Undecaprenyl-diphospho-N-acetylmuramoyl-L-alanyl-D-glutamyl-meso-2-6-diaminopimeloyl-D-alanyl-D-alanine  (cytosol)

5. UDP-N-acetylglucosamine-N-acetylmuramyl-(pentapeptide)pyrophosphoryl-undecaprenol N-acetylglucosamine transferase (rxn03408), EC 2.4.1.227
   UDP-N-acetylglucosamine + Undecaprenyl-diphospho-N-acetylmuramoyl-L-alanyl-D-glutamyl-meso-2-6-diaminopimeloyl-D-alanyl-D-alanine <=> UDP + Undecaprenyl-diphospho-N-acetylmuramoyl--N-acetylglucosamine-L-ala-D-glu-meso-2-6-diaminopimeloyl-D-ala-D-ala  (cytosol)

6. UDP-N-acetylglucosamine-N-acetylmuramyl-(pentapeptide)pyrophosphoryl-undecaprenol N-acetylglucosamine transferase (rxn03933), EC 2.4.1.227
   UDP-N-acetylglucosamine + MurAc(oyl-L-Ala-D-gamma-Glu-L-Lys-D-Ala-D-Ala)-diphospho- undecaprenol <=> UDP + Undecaprenyl-diphospho-N-acetylmuramoyl-(N-acetylglucosamine)-L-alanyl-gamma-D-glutamyl-L-lysyl-D-alanyl-D-alanine  (cytosol)

7. Undecaprenyl-diphospho-N-acetylmuramoyl-(N-acetylglucosamine)- (rxn03407), EC 6.3.1.2
   ATP + NH3 + Undecaprenyl-diphospho-N-acetylmuramoyl-(N-acetylglucosamine)-L-alanyl-gamma-D-glutamyl-L-lysyl-D-alanyl-D-alanine => ADP + Phosphate + H+ + Undecaprenyl-diphospho-N-acetylmuramoyl-(N-acetylglucosamine)-L-alanyl-D-isoglutaminyl-L-lysyl-D-alanyl-D-alanine  (cytosol)

8. glycyl-tRNA:undecaprenyl-diphospho-N-acetylmuramoyl-(N-acetylglucosamine)-L-alanyl-D-isoglutaminyl-L-lysyl-D-alanyl-D-alanine N6-glycyltransferase (rxn14297), EC 2.3.2.-
   Undecaprenyl-diphospho-N-acetylmuramoyl-(N-acetylglucosamine)-L-alanyl-D-isoglutaminyl-L-lysyl-D-alanyl-D-alanine + Glycyl-tRNA(Gly) <=> tRNA(Gly) + Und-PP-MurNAc-(GlcNAc)-L-Ala-D-isoglutaminyl-L-Lys-(Gly)-D-Ala-D-Ala  (cytosol)

9. glycyl-tRNA:undecaprenyl-diphospho-N-acetylmuramoyl-(N-acetylglucosamine)-L-alanyl-D-isoglutaminyl-L-lysyl-(glycyl)-D-alanyl-D-alanine glycyltransferase (rxn14147), EC 2.3.2.-
   2 Glycyl-tRNA(Gly) + Und-PP-MurNAc-(GlcNAc)-L-Ala-D-isoglutaminyl-L-Lys-(Gly)-D-Ala-D-Ala <=> 2 tRNA(Gly) + Und-PP-MurNAc-(GlcNAc)-L-Ala-D-isoglutaminyl-L-Lys-(Gly)3-D-Ala-D-Ala  (cytosol)

10. L-alanyl-tRNA:undecaprenyl-diphospho-N-acetylmuramoyl-(N-acetylglucosamine)-L-alanyl-gamma-D-glutamyl-L-lysyl-D-alanyl-D-alanine N6-alanyltransferase (rxn13996), EC 2.3.2.10
   Undecaprenyl-diphospho-N-acetylmuramoyl-(N-acetylglucosamine)-L-alanyl-gamma-D-glutamyl-L-lysyl-D-alanyl-D-alanine + L-Alanyl-tRNA <=> tRNA(Ala) + Undecaprenyl-diphospho-N-acetylmuramoyl-(N-acetylglucosamine)-L-alanyl-gamma-D-glutamyl-L-lysyl-(L-alanyl)-D-alanyl-D-alanine  (cytosol)

11. ATP:undecaprenol phosphotransferase (rxn03900), EC 2.7.1.66
   ATP + Undecaprenol => ADP + Undecaprenylphosphate  (cytosol)

12. Undecaprenyl-diphosphate phosphohydrolase (rxn03901), EC 3.6.1.27
   H2O + Bactoprenyl diphosphate => Phosphate + H+ + Undecaprenylphosphate  (cytosol)